Cardiolipin Biosynthesis CL(18:1(9Z)/20:2(11Z,14Z)/22:5(4Z,7Z,10Z,13Z,16Z)/20:3(11Z,14Z,17Z)) (SMP0215304, PW216997)

Organism: Homo sapiens
Category: Metabolite Pathway / Metabolic

Reactions among these elements:
1. Dihydroxyacetone phosphate + NADH => Glycerol 3-phosphate + NAD; catalysed by Glycerol-3-phosphate dehydrogenase [NAD(+)], cytoplasmic (GPD1)
2. Oleoyl-CoA + Glycerol 3-phosphate => Coenzyme A + LysoPA(18:1(9Z)/0:0); catalysed by Glycerol-3-phosphate acyltransferase (GPAM), glycerol-3-phosphate acyltransferase
3. LysoPA(18:1(9Z)/0:0) + Eicosadienoyl-CoA => Coenzyme A + PA(18:1(9Z)/20:2(11Z,14Z)); catalysed by 1-Acyl-sn-glycerol-3-phosphate acyltransferase epsilon

Proteins:
Glycerol-3-phosphate dehydrogenase [NAD(+)], cytoplasmic (GPD1, P21695); 1-Acyl-sn-glycerol-3-phosphate acyltransferase epsilon (AGPAT5, Q9NUQ2); Phosphatidate cytidylyltransferase 2 (CDS2, O95674); CDP-diacylglycerol--glycerol-3-phosphate 3-phosphatidyltransferase, mitochondrial (PGS1, Q32NB8); Phosphatidylglycerophosphatase and protein-tyrosine phosphatase 1 (PTPMT1, Q8WUK0); Cardiolipin synthase (CRLS1, Q9UJA2); Glycerol-3-phosphate acyltransferase

Genes in the diagram:
GPAM

Metabolites:
Coenzyme A; Cytidine monophosphate; Cytidine triphosphate; Dihydroxyacetone phosphate; Eicosadienoyl-CoA; Glycerol 3-phosphate; Hydrogen Ion; LysoPA(18:1(9Z)/0:0); NAD; NADH; Oleoyl-CoA; PA(18:1(9Z)/20:2(11Z,14Z)); PG(16:0/16:0); Phosphate; Pyrophosphate; Water

Description:
Cardiolipin (CL) is an important component of the inner mitochondrial membrane where it constitutes about 20% of the total lipid composition. It is essential for the optimal function of numerous enzymes that are involved in mitochondrial energy metabolism (Wikipedia). Cardiolipin biosynthesis occurs mainly in the mitochondria, but there also exists an alternative synthesis route for CDP-diacylglycerol that takes place in the endoplasmic reticulum. This second route may supplement this pathway. All membrane-localized enzymes are coloured dark green in the image. First, dihydroxyacetone phosphate (or glycerone phosphate) from glycolysis is used by the cytosolic enzyme glycerol-3-phosphate dehydrogenase [NAD(+)] to synthesize sn-glycerol 3-phosphate. Second, the mitochondrial outer membrane enzyme glycerol-3-phosphate acyltransferase esterifies an acyl-group to the sn-1 position of sn-glycerol 3-phosphate to form 1-acyl-sn-glycerol 3-phosphate (lysophosphatidic acid or LPA). Third, the enzyme 1-acyl-sn-glycerol-3-phosphate acyltransferase converts LPA into phosphatidic acid (PA or 1,2-diacyl-sn-glycerol 3-phosphate) by esterifying an acyl-group to the sn-2 position of the glycerol backbone. PA is then transferred to the inner mitochondrial membrane to continue cardiolipin synthesis. Fourth, magnesium-dependent phosphatidate cytidylyltransferase catalyzes the conversion of PA into CDP-diacylglycerol. Fifth, CDP-diacylglycerol--glycerol-3-phosphate 3-phosphatidyltransferase synthesizes phosphatidylglycerophosphate (PGP). Sixth, phosphatidylglycerophosphatase and protein-tyrosine phosphatase dephosphorylates PGP to form phosphatidylglycerol (PG). Last, cardiolipin synthase catalyzes the synthesis of cardiolipin by transferring a phosphatidyl group from a second CDP-diacylglycerol to PG. It requires a divalent metal cation cofactor.

References:
PMID 16678169, PMID 21173190, PMID 22409430, PMID 18238778, PMID 24549054, PMID 7772607, PMID 14702039, PMID 17974005